Cardiolipin Biosynthesis CL(a-13:0/i-13:0/18:2(9Z,11Z)/i-21:0)[rac] (PW587869)

Organism: Bos taurus
Category: Metabolic
Propagated by homology from PW386423

Summary:
Cardiolipin (CL) is an important component of the inner mitochondrial membrane where it constitutes about 20% of the total lipid composition. It is essential for the optimal function of numerous enzymes that are involved in mitochondrial energy metabolism (Wikipedia). Cardiolipin biosynthesis occurs mainly in the mitochondria, but there also exists an alternative synthesis route for CDP-diacylglycerol that takes place in the endoplasmic reticulum. This second route may supplement this pathway. All membrane-localized enzymes are coloured dark green in the image. First, dihydroxyacetone phosphate (or glycerone phosphate) from glycolysis is used by the cytosolic enzyme glycerol-3-phosphate dehydrogenase [NAD(+)] to synthesize sn-glycerol 3-phosphate. Second, the mitochondrial outer membrane enzyme glycerol-3-phosphate acyltransferase esterifies an acyl-group to the sn-1 position of sn-glycerol 3-phosphate to form 1-acyl-sn-glycerol 3-phosphate (lysophosphatidic acid or LPA). Third, the enzyme 1-acyl-sn-glycerol-3-phosphate acyltransferase converts LPA into phosphatidic acid (PA or 1,2-diacyl-sn-glycerol 3-phosphate) by esterifying an acyl-group to the sn-2 position of the glycerol backbone. PA is then transferred to the inner mitochondrial membrane to continue cardiolipin synthesis. Fourth, magnesium-dependent phosphatidate cytidylyltransferase catalyzes the conversion of PA into CDP-diacylglycerol. Fifth, CDP-diacylglycerol--glycerol-3-phosphate 3-phosphatidyltransferase synthesizes phosphatidylglycerophosphate (PGP). Sixth, phosphatidylglycerophosphatase and protein-tyrosine phosphatase dephosphorylates PGP to form phosphatidylglycerol (PG). Last, cardiolipin synthase catalyzes the synthesis of cardiolipin by transferring a phosphatidyl group from a second CDP-diacylglycerol to PG. It requires a divalent metal cation cofactor.

Reactions among these elements:
1. Dihydroxyacetone phosphate + NADH => Glycerol 3-phosphate + NAD; catalyst: Glycerol-3-phosphate dehydrogenase [NAD(+)], cytoplasmic (GPD1)
2. Anteisotridecanoyl-CoA + Glycerol 3-phosphate => Coenzyme A + LysoPA(a-13:0/0:0); catalyst: Glycerol-3-phosphate acyltransferase
3. LysoPA(a-13:0/0:0) + Isotridecanoyl-CoA => PA(a-13:0/i-13:0) + Coenzyme A; catalyst: 1-Acyl-sn-glycerol-3-phosphate acyltransferase epsilon
4. Cytidine triphosphate + PA(a-13:0/i-13:0) => Pyrophosphate + CDP-DG(a-13:0/i-13:0); catalyst: Phosphatidate cytidylyltransferase 2
5. CDP-DG(a-13:0/i-13:0) + Glycerol 3-phosphate => PGP(a-13:0/i-13:0) + Cytidine monophosphate; catalyst: CDP-diacylglycerol--glycerol-3-phosphate 3-phosphatidyltransferase, mitochondrial

Proteins:
Glycerol-3-phosphate dehydrogenase [NAD(+)], cytoplasmic (GPD1, Q5EA88); Glycerol-3-phosphate dehydrogenase [NAD(+)], cytoplasmic (GPD1, Q2HJE6); Phosphatidate cytidylyltransferase 2 (CDS2, A0JNC1); CDP-diacylglycerol--glycerol-3-phosphate 3-phosphatidyltransferase, mitochondrial (PGS1, Q2KJ28); Glycerol-3-phosphate acyltransferase; 1-Acyl-sn-glycerol-3-phosphate acyltransferase epsilon; Phosphatidylglycerophosphatase and protein-tyrosine phosphatase 1; Cardiolipin synthase

Genes in the diagram:
GPAM, AGPAT4, PTPMT1, CRLS1

Metabolites:
Anteisotridecanoyl-CoA; CDP-DG(18:2(9Z,11Z)/i-21:0); CDP-DG(a-13:0/i-13:0); Coenzyme A; Cytidine monophosphate; Cytidine triphosphate; Dihydroxyacetone phosphate; Glycerol 3-phosphate; Hydrogen Ion; Isotridecanoyl-CoA; LysoPA(a-13:0/0:0); NAD; NADH; PA(a-13:0/i-13:0); PG(16:0/16:0); PGP(a-13:0/i-13:0); Phosphate; Pyrophosphate; Water